One subsystem of EMBL GEMs Pseudomonas stutzeri 28a24, a genome-scale metabolic model of Pseudomonas stutzeri 28a24: 14 reactions and 17 genes.
The model file names no subsystems; reactions are grouped by the subsystem or pathway that their identifiers have in BiGG, VMH, KEGG or MetaCyc, so a group may be only a fragment of its pathway.

1. Alanyl aminopeptidase (cys-gly), EC 3.4.13.18
   Cys-Gly + H2O => L-Cysteine + Glycine  (cytosol)
   Genes: WP_025242206.1 or WP_025242613.1 or WP_025242626.1

2. Cysteine synthase  Thiosulfate, EC 2.5.1.47, 2.5.1.49, 4.2.99.8
   O-Acetyl-L-serine + Reduced thioredoxin + Thiosulfate <=> Acetate + L-Cysteine + H+ + Sulfite + Oxidized thioredoxin  (cytosol)

3. Cysteine Desulfhydrase, EC 4.4.1.8
   L-Cysteine + H2O => Hydrogen sulfide + Ammonium + Pyruvate  (cytosol)
   Genes: WP_025241623.1

4. Cysteine synthase, EC 2.5.1.65
   O-Acetyl-L-serine + Hydrogen sulfide => Acetate + L-Cysteine + H+  (cytosol)
   Genes: WP_025242094.1 or WP_025242448.1

5. Cysteine desulfurase
   L-Cysteine => L-Alanine + Sulfur  (cytosol)
   Genes: WP_025242613.1

6. D-cysteine desulfhydrase, EC 4.4.1.15
   D-Cysteine + H2O => Hydrogen sulfide + Ammonium + Pyruvate  (cytosol)
   Genes: WP_025241623.1

7. Sulfate adenyltransferase, EC 2.7.7.4
   ATP + GTP + H2O + Sulfate => Adenosine 5'-phosphosulfate + GDP + Phosphate + Diphosphate  (cytosol)
   Genes: WP_025240334.1

8. Adenylyl-sulfate kinase, EC 2.7.1.25
   Adenosine 5'-phosphosulfate + ATP => ADP + H+ + 3'-Phosphoadenylyl sulfate  (cytosol)
   Genes: WP_025242111.1 or WP_080690024.1

9. Phosphoadenylyl-sulfate reductase (thioredoxin), EC 1.8.4.8
   3'-Phosphoadenylyl sulfate + Reduced thioredoxin => 2 H+ + Adenosine 3',5'-bisphosphate + Sulfite + Oxidized thioredoxin  (cytosol)
   Genes: WP_019341284.1 or WP_025241039.1

10. 3',5'-bisphosphate nucleotidase, EC 3.1.3.7
   H2O + Adenosine 3',5'-bisphosphate => AMP + Phosphate  (cytosol)
   Genes: WP_025242557.1 or WP_025243560.1

11. Phosphoadenylyl-sulfate reductase (glutaredoxin), EC 1.8.4.8
   Glutaredoxin (reduced) + 3'-Phosphoadenylyl sulfate => Glutaredoxin (oxidized) + 2 H+ + Adenosine 3',5'-bisphosphate + Sulfite  (cytosol)
   Genes: WP_025242580.1 or WP_025243519.1

12. Serine O-acetyltransferase, EC 2.3.1.30
   Acetyl-CoA + L-Serine <=> O-Acetyl-L-serine + CoA  (cytosol)
   Genes: WP_025242615.1

13. O-acetyl-L-serine sulfhydrylase, EC 2.5.1.47
   O-Acetyl-L-serine + Thiosulfate => Acetate + S-Sulfo-L-cysteine  (cytosol)
   Genes: WP_025242398.1

14. S-sulfo-L-cysteine sulfite lyase
   2 Reduced glutathione + S-Sulfo-L-cysteine => L-Cysteine + Oxidized glutathione + H+ + Sulfite  (cytosol)

Subsystem: Cysteine Metabolism